RBC3P_PC (z-haiman/RBC-GEM): genome-scale metabolic model of an organism or community that the file does not name
File RBC3P_PC.xml in the GitHub repository z-haiman/RBC-GEM.

The model has 877 reactions, 431 metabolites and 103 genes. Metabolites by compartment: protein compartment 356, cytosol 58, extracellular space 17.
The model file names no subsystems; reactions are grouped by the subsystem or pathway that their identifiers have in BiGG, VMH, KEGG or MetaCyc, so a group may be only a fragment of its pathway.

Subsystems (reactions, genes):
- Reactions with no subsystem: 688, 103
- Transport: 103, 103
- Pseudoreactions: 23, 0
- Transport, extracellular: 19, 41
- Glycolysis / Gluconeogenesis: 13, 23
- Pentose phosphate pathway: 10, 11
- Purine metabolism: 9, 8
- Hemoglobin binding and degradation: 5, 11
- Glutathione metabolism: 2, 3
- Nucleotide metabolism: 2, 4
- Nicotinate and nicotinamide metabolism: 1, 3
- Reactive species formation and detoxification: 1, 1
- Exchange and demand reactions: 1, 0